bile acid 7beta-dehydroxylation in an organism or community that the file does not name
Subsystem of L_lactis_310 (DriesClose/Validation-PaRMMoSaHN), a genome-scale metabolic model of an organism or community that the file does not name. It holds 6 reactions and 2 genes.

reaction | equation | compartment | EC | gene rule | PMID
3alpha-Hydroxy-5beta-cholanate:NAD+ oxidoreductase | NAD + Lithocholate ⇌ H+ + NADH + 3-Oxo-5beta-cholanate | cytosol | 1.1.1.52 | MAHDIM_05655 | -
3,7,12-trioxo-5beta-cholanate dehydrogenase | NAD + Cholate ⇌ H+ + NADH + (5beta,7alpha,12alpha)-7,12-dihydroxy-3-oxocholan-24-oate | cytosol | 1.1.1.52 | MAHDIM_05655 | -
rxn43871_c0 | H+ + NADH + 12-alpha-hydroxy-3 oxochol-4-enoate → NAD + (5beta,12alpha)-12-hydroxy-3-oxocholan-24-oate | cytosol | 1.3.1.114 | MAHDIM_01915 | -
3alpha-hydroxycholanate dehydrogenase (NAD+) utilizing DCA | NAD + Deoxycholate ⇌ H+ + NADH + (5beta,12alpha)-12-hydroxy-3-oxocholan-24-oate | cytosol | - | MAHDIM_05655 | -
3-alpha hydroxysteroid dehydrogenase, NAD+ dependent | NAD [cytosol] + Cholate [extracellular space] ⇌ H+ [cytosol] + NADH [cytosol] + (5beta,7alpha,12alpha)-7,12-dihydroxy-3-oxocholan-24-oate [extracellular space] | several | 1.1.1.52 | MAHDIM_05655 | -
3-dehydro-bile acid Δ4,6-reductase | H+ + NADH + 3-oxochol-4-en-24-oate-c0 → NAD + 3-Oxo-5beta-cholanate | cytosol | 1.3.1.114 | MAHDIM_01915 | -

Genes: MAHDIM_05655, MAHDIM_01915